Pathway: Glyoxylate and dicarboxylate metabolism - Prochlorococcus marinus NATL2A
KEGG pathway pmn00630
Organism: Prochlorococcus marinus NATL2A (Prokaryotes > Bacteria > Cyanobacteriota > Prochlorococcus)
Projected from a reference pathway through KEGG orthologs, so not all of it need apply to this organism.
Class: Metabolism > Carbohydrate metabolism

Photorespiration (module M00532, partly present):
Step 1: D-Ribulose 1,5-bisphosphate => 2-Phosphoglycolate + 3-Phospho-D-glycerate. D-Ribulose 1,5-bisphosphate + Oxygen <=> 3-Phospho-D-glycerate + 2-Phosphoglycolate (R03140, EC 4.1.1.39). Catalysed by ribulose-bisphosphate carboxylase large chain: PMN2A_1879; ribulose-bisphosphate carboxylase small chain: PMN2A_1880.
Step 2: 2-Phosphoglycolate => Glycolate. 2-Phosphoglycolate + H2O <=> Glycolate + Orthophosphate (R01334, EC 3.1.3.18). Catalysed by phosphoglycolate phosphatase: PMN2A_1688.
Step 3: Glycolate + Oxygen <=> Glyoxylate + Hydrogen peroxide. Reaction R00475. No gene is listed for this step.
Step 4: Hydrogen peroxide => Oxygen. Reaction R00009. No gene is listed for this step.
Step 5: From the product of step 3: Glyoxylate + L-Glutamate => 2-Oxoglutarate + Glycine. Glycine + 2-Oxoglutarate <=> Glyoxylate + L-Glutamate (R00372, EC 2.6.1.44). Catalysed by alanine-glyoxylate transaminase / serine-glyoxylate transaminase / serine-pyruvate transaminase: PMN2A_0142.
- Alternative to step 5: Glyoxylate => Glycine. L-Alanine + Glyoxylate <=> Pyruvate + Glycine (R00369, EC 2.6.1.44). Catalysed by alanine-glyoxylate transaminase / serine-glyoxylate transaminase / serine-pyruvate transaminase: PMN2A_0142.
Step 6: Glycine => L-Serine. 5,10-Methylenetetrahydrofolate + Glycine + H2O <=> Tetrahydrofolate + L-Serine (R00945, EC 2.1.2.1). Catalysed by glycine hydroxymethyltransferase: PMN2A_1624.
Step 7: L-Serine + Glyoxylate <=> Hydroxypyruvate + Glycine (R00588, EC 2.6.1.45). Catalysed by alanine-glyoxylate transaminase / serine-glyoxylate transaminase / serine-pyruvate transaminase: PMN2A_0142.
Step 8: Hydroxypyruvate => D-Glycerate. Reaction R01388 or R01392. No gene is listed for this step.
Step 9: D-Glycerate => 3-Phospho-D-glycerate. ATP + D-Glycerate <=> ADP + 3-Phospho-D-glycerate (R01514, EC 2.7.1.31). Catalysed by D-glycerate 3-kinase: PMN2A_0248.
Step 10: From the product of step 7: Glycine => Ammonia. Glycine + Tetrahydrofolate + NAD+ <=> 5,10-Methylenetetrahydrofolate + Ammonia + CO2 + NADH + H+ (R01221, EC 1.4.1.27). Catalysed by glycine cleavage system P protein (glycine dehydrogenase): PMN2A_1267; dihydrolipoyl dehydrogenase: PMN2A_0864; glycine cleavage system T protein (aminomethyltransferase): PMN2A_1289; glycine cleavage system H protein: PMN2A_1268.

Further reactions:
- Acetyl-CoA + Oxaloacetate <=> Citrate. Citrate + CoA <=> Acetyl-CoA + H2O + Oxaloacetate (R00351, EC 2.3.3.1). Catalysed by citrate synthase: PMN2A_1528.
- Citrate <=> cis-Aconitate. Citrate <=> cis-Aconitate + H2O (R01325, EC 4.2.1.3). Catalysed by aconitate hydratase 2 / 2-methylisocitrate dehydratase: PMN2A_1308.
- cis-Aconitate <=> Isocitrate. Isocitrate <=> cis-Aconitate + H2O (R01900, EC 4.2.1.3). Catalysed by aconitate hydratase 2 / 2-methylisocitrate dehydratase: PMN2A_1308.
- L-Glutamate => L-Glutamine. ATP + L-Glutamate + Ammonia <=> ADP + Orthophosphate + L-Glutamine (R00253, EC 6.3.1.2). Catalysed by glutamine synthetase: PMN2A_0141.
- L-Glutamine + 2-Oxoglutarate => L-Glutamate. 2 L-Glutamate + 2 Oxidized ferredoxin <=> L-Glutamine + 2-Oxoglutarate + 2 Reduced ferredoxin + 2 H+ (R00021, EC 1.4.7.1). Catalysed by glutamate synthase (ferredoxin): PMN2A_1078.
- Acetate => Acetyl-CoA. ATP + Acetate + CoA <=> AMP + Diphosphate + Acetyl-CoA (R00235, EC 6.2.1.1). Catalysed by acetyl-CoA synthetase: PMN2A_0057.
- 4-Hydroxy-2-oxoglutarate <=> Pyruvate + Glyoxylate (R00470, EC 4.1.3.42). Catalysed by 2-dehydro-3-deoxyphosphogluconate aldolase / (4S)-4-hydroxy-2-oxoglutarate aldolase: PMN2A_1594.
- N-Formylderivatives => Formate. 10-Formyltetrahydrofolate + H2O <=> Formate + Tetrahydrofolate (R00944, EC 3.5.1.10). Catalysed by formyltetrahydrofolate deformylase: PMN2A_1311.

Modules complete in this genome:
- Glycine cleavage system (M00621)
